A KEGG organism pathway
Organism: Diaphorobacter sp. JS3051 (Prokaryotes > Bacteria > Betaproteobacteria > Diaphorobacter)
Derived from the reference map by orthology, which does not show that the pathway is active here.
Only part of this genome's gene assignments is listed here.

Reactions
* 2,4-Dihydroxyhept-2-enedioate => Succinate semialdehyde. Succinate semialdehyde + Pyruvate <=> 2,4-Dihydroxyhept-2-enedioate (R01647, EC 4.1.2.52). Catalysed by 4-hydroxy-2-oxoheptanedioate aldolase: I3K84_15635.

Name of this pathway: Tyrosine metabolism - Diaphorobacter sp. JS3051
KEGG pathway dis00350
Class: Metabolism > Amino acid metabolism
